One subsystem of Pflur (auz107/DS_Lab), a genome-scale metabolic model of an organism or community that the file does not name: 8 reactions and 5 genes.

reaction | equation | compartment | EC | gene rule | PMID
putative allantoin permease | allantoin [extracellular] <=> allantoin [cytoplasm] | several | - | 1_PFLU4643 | -
putative uricase | O2 + urate => 5-hydroxyisourate + H2O2 | cytoplasm | 1.7.3.3 | 1_PFLU4360 | -
putative uricase | O2 + urate => allantoin + CO2 + H2O2 | cytoplasm | 1.7.3.3 | 1_PFLU4360 | -
putative uricase | O2 + urate => CO2 + H2O2 + S-allantoin | cytoplasm | 1.7.3.3 | 1_PFLU4360 | -
allantoinase | S-allantoin => allantoate | cytoplasm | 3.5.2.5 | 1_PFLU4359 | -
putative allantoicase | allantoate => (S)-ureidoglycolate + urea | cytoplasm | 3.5.3.4 | 1_PFLU4361 | -
ureidoglycolate hydrolase | (S)-ureidoglycolate => 2 ammonia + CO2 + glyoxylate | cytoplasm | 3.5.3.19 | 1_PFLU4362 | -
ureidoglycolate lyase | (S)-ureidoglycolate => glyoxylate + urea | cytoplasm | 4.3.2.3 | 1_PFLU4362 | -

Genes: 1_PFLU4362, 1_PFLU4361, 1_PFLU4643, 1_PFLU4359, 1_PFLU4360

Subsystem: Allantoin Degradation